Lactobacillus acidipiscis DSM 15836 (Tjmoutinho/Lactobacillus): Terpenoid backbone biosynthesis
Organism: Ligilactobacillus acidipiscis DSM 15836
9 reactions and 11 genes.
The model file names no subsystems; reactions are grouped by the subsystem or pathway that their identifiers have in BiGG, VMH, KEGG or MetaCyc, so a group may be only a fragment of its pathway.

1. ATP:4-(Cytidine 5'-diphospho)-2-C-methyl-D-erythritol 2-phosphotransferase (rxn03908_c), EC 2.7.1.148
   ATP + 4--cytidine5-diphospho-2-C-methyl-D-erythritol ⇌ ADP + H+ + 2-phospho-4--cytidine5-diphospho-2-C-methyl-D-erythritol  (cytosol)
   Genes: 1423716_._3_._peg_._297

2. ATP:(R)-mevalonate 5-phosphotransferase (rxn01607_c), EC 2.7.1.36
   ATP + Mevalonic acid ⇌ ADP + H+ + 5-phosphomevalonate  (cytosol)
   Genes: 1423716_._3_._peg_._1374 or (1423716_._3_._peg_._1084 or 1423716_._3_._peg_._2185)

3. ATP:(R)-5-phosphomevalonate phosphotransferase (rxn02322_c), EC 2.7.4.2
   ATP + H+ + 5-phosphomevalonate ⇌ ADP + 5-diphosphomevalonate  (cytosol)
   Genes: 1423716_._3_._peg_._1376

4. ATP:(R)-5-diphosphomevalonate carboxy-lyase (adding ATP; isopentenyl-diphosphate-forming) (rxn00829_c), EC 4.1.1.33
   ATP + 5-diphosphomevalonate → ADP + Phosphate + CO2 + Isopentenyldiphosphate  (cytosol)
   Genes: 1423716_._3_._peg_._1375

5. Isopentenyl-diphosphate delta3-delta2-isomerase (rxn00830_c), EC 5.3.3.2
   Isopentenyldiphosphate ⇌ DMAPP  (cytosol)
   Genes: 1423716_._3_._peg_._2285 or 1423716_._3_._peg_._1377

6. Dimethylallyl-diphosphate:isopentenyl-diphosphate (rxn01213_c), EC 2.5.1.1
   Isopentenyldiphosphate + DMAPP → PPi + H+ + Geranyldiphosphate  (cytosol)
   Genes: 1423716_._3_._peg_._1398

7. Geranyl-diphosphate:isopentenyl-diphosphate geranyltrans-transferase (rxn01466_c), EC 2.5.1.10
   Isopentenyldiphosphate + Geranyldiphosphate → PPi + H+ + Farnesyldiphosphate  (cytosol)
   Genes: 1423716_._3_._peg_._1398 or 1423716_._3_._peg_._1398

8. Undecaprenyl diphosphate synthase (rxn09345_c), EC 2.5.1.31
   8 Isopentenyldiphosphate + Farnesyldiphosphate ⇌ 8 PPi + 8 H+ + Bactoprenyl diphosphate  (cytosol)
   Genes: 1423716_._3_._peg_._17

9. (R)-Mevalonate:NAD+ oxidoreductase (CoA-acetylating) (rxn01500_c), EC 1.1.1.88
   2 NAD + CoA + Mevalonic acid ⇌ 2 NADH + 2 H+ + HMG-CoA  (cytosol)
   Genes: 1423716_._3_._peg_._1916